AGORA2 Cutibacterium acnes HL053PA1: Drug metabolism
Organism: Cutibacterium acnes HL053PA1
171 reactions and 2 genes.

reaction | equation | compartment | EC | gene rule | PMID
1HIBUP_S_GLCAASE: 1-hydroxy S-ibuprofen beta-glucuronidase | 1-hydroxy S-ibuprofen-glucuronide + H2O -> 1-hydroxy S-ibuprofen + D-glucuronate + H+ | cytosol | - | 765066.3.125_56.peg | -
1HMDGLUC_GLCAASE: 1-OH-midazolam-glucuronide beta-glucuronidase | 1-OH-midazolam-glucuronide + H2O -> 1-OH-midazolam + D-glucuronate | cytosol | - | 765066.3.125_56.peg | -
2HATVACIDGLUC_GLCAASE: 2-hydroxy-atorvastatin-acyl-glucuronide beta-glucuronidase | 2-hydroxy-atorvastatin-acyl-glucuronide + H2O -> 2-hydroxy-atorvastatin-acid / ortho-hydroxy-atorvastatin acid + D-glucuronate + H+ | cytosol | - | 765066.3.125_56.peg | -
2HATVLACGLUC_GLCAASE: 2-hydroxy-atorvastatin-lactone-glucuronide beta-glucuronidase | 2-hydroxy-atorvastatin-lactone-glucuronide + H2O -> 2-hydroxy-atorvastatin-lactone / ortho-hydroxy-atorvastatin lactone + D-glucuronate | cytosol | - | 765066.3.125_56.peg | -
2HIBUP_S_GLCAASE: 2-hydroxy-S-ibuprofen beta-glucuronidase | 2-hydroxy S-ibuprofen-glucuronide + H2O -> 2-hydroxy-S-ibuprofen + D-glucuronate + H+ | cytosol | - | 765066.3.125_56.peg | -
2OH_CBZ_GLC_GLCAASE: 2-Hydroxy Carbamazepine Glucuronide beta-glucuronidase | 2-Hydroxy Carbamazepine Glucuronide + H2O -> 2-Hydroxycarbamazepine + D-glucuronate | cytosol | - | 765066.3.125_56.peg | -
2OH_MTZ_GLC_GLCAASE: 2-Hydroxymetronidazole Glucuronide beta-glucuronidase | 2-Hydroxymetronidazole Glucuronide + H2O -> 2-Hydroxymetronidazole + D-glucuronate | cytosol | - | 765066.3.125_56.peg | -
3HIBUP_S_GLCAASE: 3-hydroxy S-ibuprofen beta-glucuronidase | 3-hydroxy S-ibuprofen-glucuronide + H2O -> 3-hydroxy S-ibuprofen + D-glucuronate + H+ | cytosol | - | 765066.3.125_56.peg | -
3OH_CBZ_GLC_GLCAASE: 3-Hydroxy Carbamazepine Glucuronide beta-glucuronidase | 3-Hydroxy Carbamazepine Glucuronide + H2O -> 3-Hydroxycarbamazepine + D-glucuronate | cytosol | - | 765066.3.125_56.peg | -
3OH_DLOR_GLC_GLCAASE: 3-Hydroxydesloratadine Glucuronide beta-glucuronidase | 3-Hydroxydesloratadine Glucuronide + H2O -> 3-Hydroxydesloratadine + D-glucuronate | cytosol | - | 765066.3.125_56.peg | -
3OH_MDEA_GLC_GLCAASE: 3-Hydroxy N-Desethylamiodarone Glucuronide (3-Hydroxy_MDEA_Glc) (M15) beta-glucuronidase | 3-Hydroxy N-Desethylamiodarone Glucuronide (3-Hydroxy_MDEA_Glc) (M15) + H2O -> 3-Hydroxy N-Desethylamiodarone (3-Hydroxy_MDEA) (M8) + D-glucuronate | cytosol | - | 765066.3.125_56.peg | -
3OH_MXN_GLC_GLCAASE: 3-Hydroxymorphinan O-Glucuronide beta-glucuronidase | 3-Hydroxymorphinan O-Glucuronide + H2O -> 3-Hydroxymorphinan + D-glucuronate | cytosol | - | 765066.3.125_56.peg | -
4DH_TPNO_1GLC_GLCAASE: 4-Dehydroxytempol 1-O-Glucuronide beta-glucuronidase | 4-Dehydroxytempol 1-O-Glucuronide + H2O -> 4-Dehydroxytempol + D-glucuronate + H+ | cytosol | - | 765066.3.125_56.peg | -
4HMDGLUC_GLCAASE: 4-OH-midazolam-glucuronide beta-glucuronidase | 4-OH-midazolam-glucuronide + H2O -> 4-OH-midazolam + D-glucuronate | cytosol | - | 765066.3.125_56.peg | -
4OH_DCF_GLC_GLCAASE: 4-Hydroxydiclofenac Glucuronide beta-glucuronidase | 4-Hydroxydiclofenac Glucuronide + H2O -> 4-Hydroxydiclofenac + D-glucuronate + H+ | cytosol | - | 765066.3.125_56.peg | -
4OH_KP_GLC_GLCAASE: 4-Hydroxybenzyl Ketoprofen Glucuronide beta-glucuronidase | 4-Hydroxybenzyl Ketoprofen Glucuronide + H2O -> 4-Hydroxybenzyl Ketoprofen + D-glucuronate + H+ | cytosol | - | 765066.3.125_56.peg | -
4OH_LEVOLE_GLC_GLCAASE: 4-Hydroxy Levamisole Glucuronide beta-glucuronidase | 4-Hydroxy Levamisole Glucuronide + H2O -> 4-Hydroxy Levamisole (M1) + D-glucuronate | cytosol | - | 765066.3.125_56.peg | -
4OH_METH_GLC_GLCAASE: 4-Hydroxymethamphetamine Glucuronide beta-glucuronidase | 4-Hydroxymethamphetamine Glucuronide + H2O -> 4-Hydroxymethamphetamine + D-glucuronate + H+ | cytosol | - | 765066.3.125_56.peg | -
4OH_PROPL_GLC_GLCAASE: 4-Hydroxypropranolol Glucuronide beta-glucuronidase | 4-Hydroxypropranolol Glucuronide + H2O -> 4-Hydroxypropanolol + D-glucuronate | cytosol | - | 765066.3.125_56.peg | -
4OH_TRZ_GLC_GLCAASE: 4-Hydroxy Triazolam Glucuronide beta-glucuronidase | 4-Hydroxy Triazolam Glucuronide + H2O -> 4-Hydroxytriazolam + D-glucuronate | cytosol | - | 765066.3.125_56.peg | -
4OH_VCZ_GLC_GLCAASE: 4-Hydroxyvoriconazole Glucuronide beta-glucuronidase | 4-Hydroxyvoriconazole Glucuronide + H2O -> 4-Hydroxyvoriconazole + D-glucuronate + H+ | cytosol | - | 765066.3.125_56.peg | -
5OHFVSGLU_GLCAASE: 5-hydroxy-fluvastatin-glucuronide beta-glucuronidase | 5-hydroxy-fluvastatin-glucuronide + H2O -> 5-hydroxy-fluvastatin + D-glucuronate | cytosol | - | 765066.3.125_56.peg | -
5OH_SULFP_GLC_GLCAASE: 5-Hydroxy-Sulfapyridine-O-Glucuronide beta-glucuronidase | 5-Hydroxy-Sulfapyridine-O-Glucuronide + H2O -> 5-Hydroxy-Sulfapyridine + D-glucuronate + H+ | cytosol | - | 765066.3.125_56.peg | -
6BHGLZGLC_GLCAASE: 6-beta-OH-gliclazide-glucuronide beta-glucuronidase | 6-beta-OH-gliclazide-glucuronide + H2O -> 6-beta-OH-gliclazide + D-glucuronate | cytosol | - | 765066.3.125_56.peg | -
6OHFVSGLU_GLCAASE: 6-hydroxy-fluvastatin-glucuronide beta-glucuronidase | 6-hydroxy-fluvastatin-glucuronide + H2O -> 6-hydroxy-fluvastatin + D-glucuronate | cytosol | - | 765066.3.125_56.peg | -
7BHGLZ_GLCAASE: 7-beta-OH-gliclazide beta-glucuronidase | 7-beta-OH-gliclazide-glucuronide + H2O -> 7-beta-OH-gliclazide + D-glucuronate | cytosol | - | 765066.3.125_56.peg | -
7OH_EFV_GLC_GLCAASE: 7-hydroxy-Efavirenz Glucuronide beta-glucuronidase | 7-hydroxy-Efavirenz Glucuronide + H2O -> 7-hydroxy-Efavirenz + D-glucuronate + H+ | cytosol | - | 765066.3.125_56.peg | -
814DIOH_EFV_GLC_GLCAASE: 8 14-Dihydroxyefavirenz Glucuronide beta-glucuronidase | 8,14-Dihydroxyefavirenz Glucuronide + H2O -> 8,14-Dihydroxyefavirenz + D-glucuronate + H+ | cytosol | - | 765066.3.125_56.peg | -
8OH_EFV_GLC_GLCAASE: 8-hydroxy-Efavirenz Glucuronide beta-glucuronidase | 8-hydroxy-Efavirenz Glucuronide + H2O -> 8-hydroxy-Efavirenz + D-glucuronate + H+ | cytosol | - | 765066.3.125_56.peg | -
ACMPGLU_GLCAASE: Acetaminophen glucuronide beta-glucuronidase | Acetaminophen glucuronide + H2O -> acetaminophen/ paracetamol + D-glucuronate | cytosol | - | 765066.3.125_56.peg | -
ACMP_GLC_GLCAASE: Acetaminophen Glucuronide beta-glucuronidase | Acetaminophen Glucuronide + H2O -> acetaminophen/ paracetamol + D-glucuronate | cytosol | - | 765066.3.125_56.peg | -
AC_AMN_B_GLY_GLC_GLCAASE: Acetyl 4-Aminobenzoylglycine Glucuronide beta-glucuronidase | Acetyl 4-Aminobenzoylglycine Glucuronide + H2O -> Acetyl 4-Aminobenzoylglycine + D-glucuronate | cytosol | - | 765066.3.125_56.peg | -
ALPZ_4OH_GLC_GLCAASE: 4-Hydroxyalprazolam Glucuronide beta-glucuronidase | 4-Hydroxyalprazolam Glucuronide + H2O -> 4-Hydroxyalprazolam + D-glucuronate | cytosol | - | 765066.3.125_56.peg | -
ALPZ_AOH_GLC_GLCAASE: Alpha-Hydroxyalprazolam Glucuronide beta-glucuronidase | Alpha-Hydroxyalprazolam Glucuronide + H2O -> Alpha-Hydroxyalprazolam + D-glucuronate | cytosol | - | 765066.3.125_56.peg | -
AM14_GLC_GLCAASE: Desmethylalfentanil Glucuronide (AM14 Glucuronide) beta-glucuronidase | Desmethylalfentanil Glucuronide (AM14 Glucuronide) + H2O -> Desmethylalfentanil (AM14) + D-glucuronate + H+ | cytosol | - | 765066.3.125_56.peg | -
AM1CGLC_GLCAASE: AM1c-glucuronide (cyclosporine) beta-glucuronidase | AM1c-glucuronide (cyclosporine) + H2O -> AM1c (cyclosporine) + D-glucuronate | cytosol | - | 765066.3.125_56.peg | -
AM5_GLC_GLCAASE: N-(4-Hydroxyphenyl)Propanamide Glucuronide (AM5 Glucuronide) beta-glucuronidase | N-(4-Hydroxyphenyl)Propanamide Glucuronide (AM5 Glucuronide) + H2O -> N-(4-Hydroxyphenyl)Propanamide (AM5) + D-glucuronate + H+ | cytosol | - | 765066.3.125_56.peg | -
AM6_GLC_GLCAASE: Desmethylnoralfentanil Glucuronide (AM6 Glucuronide) beta-glucuronidase | Desmethylnoralfentanil Glucuronide (AM6 Glucuronide) + H2O -> Desmethylnoralfentanil (AM6) + D-glucuronate + H+ | cytosol | - | 765066.3.125_56.peg | -
AMIO_C_GLC_GLCAASE: Carboxylamiodarone Glucuronide (M19) beta-glucuronidase | Carboxylamiodarone Glucuronide (M19) + H2O -> Carboxylamiodarone (M12) + D-glucuronate + H+ | cytosol | - | 765066.3.125_56.peg | -
AMIO_GLC_GLCAASE: Amiodarone Glucuronide (M16) beta-glucuronidase | Amiodarone Glucuronide (M16) + H2O -> Amiodarone + D-glucuronate + H+ | cytosol | - | 765066.3.125_56.peg | -
AMNTD_M6_GLC_GLCAASE: Amantadine M6 Glucuronide beta-glucuronidase | Amantadine M6 Glucuronide + H2O -> Oxidation Product Of M3 M6 + D-glucuronate | cytosol | - | 765066.3.125_56.peg | -
AMN_B_GLY_GLC_GLCAASE: 4-Aminobenzoylglycine Glucuronide beta-glucuronidase | 4-Aminobenzoylglycine Glucuronide + H2O -> 4-Aminobenzoylglycine + D-glucuronate | cytosol | - | 765066.3.125_56.peg | -
ATVACYLGLUC_GLCAASE: atorvastatin-acyl-glucuronide / G2 beta-glucuronidase | atorvastatin-acyl-glucuronide / G2 -> atorvastatin-lactone + D-glucuronate | cytosol | - | 765066.3.125_56.peg | -
ATVETHGLUC_GLCAASE: atorvastatin-ether-glucuronide -G1 beta-glucuronidase | atorvastatin-ether-glucuronide -G1 + 2 H2O -> atorvastatin-acid + 2 D-glucuronate | cytosol | - | 765066.3.125_56.peg | -
ATVLACGLUC_GLCAASE: atorvastatin-lactone-ether-glucuronide / G3 beta-glucuronidase | atorvastatin-lactone-ether-glucuronide / G3 + H2O -> atorvastatin-lactone + D-glucuronate | cytosol | - | 765066.3.125_56.peg | -
BHPM_GLC_GLCAASE: Bis-(P-Hydroxy-Phenyl)-Pyridyl-2-Methane Glucuronide beta-glucuronidase | Bis-(P-Hydroxy-Phenyl)-Pyridyl-2-Methane Glucuronide + H2O -> (Bis-(P-Hydroxyphenyl)-Pyridyl-2-Methane + D-glucuronate + H+ | cytosol | - | 765066.3.125_56.peg | -
BILR_M10_GLCAASE: BILR M10 beta-glucuronidase | BILR M10 + H2O -> BILR 355 + D-glucuronate + H+ | cytosol | - | 765066.3.125_56.peg | -
BILR_M12_GLCAASE: BILR M12 beta-glucuronidase | BILR M12 + H2O -> BILR M7 + D-glucuronate + H+ | cytosol | - | 765066.3.125_56.peg | -
BILR_M15_GLCAASE: BILR M15 beta-glucuronidase | BILR M15 + H2O -> BILR M14 + D-glucuronate + H+ | cytosol | - | 765066.3.125_56.peg | -
BILR_M16_GLCAASE: BILR M16 beta-glucuronidase | BILR M16 + H2O -> BILR 355 + D-glucuronate + H+ | cytosol | - | 765066.3.125_56.peg | -
BSN_GLC_GLCAASE: Bosentan Glucuronide beta-glucuronidase | Bosentan Glucuronide + H2O -> Bosentan + D-glucuronate + H+ | cytosol | - | 765066.3.125_56.peg | -
BZ_GLC_GLCAASE: Benzoic Acid Glucuronide beta-glucuronidase | Benzoic Acid Glucuronide + H2O -> benzoate + D-glucuronate + H+ | cytosol | - | 765066.3.125_56.peg | -
CARIBUP_S_GLCAASE: S-carboxy ibuprofen beta-glucuronidase | S-carboxy ibuprofen glucuronide + H2O -> S-carboxy ibuprofen + D-glucuronate + H+ | cytosol | - | 765066.3.125_56.peg | -
CBZ_GLC_GLCAASE: Carbamazepine Glucuronide beta-glucuronidase | Carbamazepine Glucuronide + H2O -> Carbamazepine + D-glucuronate | cytosol | - | 765066.3.125_56.peg | -
CD6168_GLC_GLCAASE: CD6168 Glucuronide beta-glucuronidase | CD6168 Glucuronide + H2O -> CD6168 + D-glucuronate + 2 H+ | cytosol | - | 765066.3.125_56.peg | -
CHLPHNCL_GLC_GLCAASE: Chloramphenicol 3-Glucuronide beta-glucuronidase | Chloramphenicol 3-Glucuronide + H2O -> Chloramphenicol + D-glucuronate | cytosol | - | 765066.3.125_56.peg | -
CLCXB_C_GLC_GLCAASE: Carboxycelecoxib Glucuronide beta-glucuronidase | Carboxycelecoxib Glucuronide + H2O -> Carboxycelecoxib + D-glucuronate + H+ | cytosol | - | 765066.3.125_56.peg | -
CLCXB_GLC_GLCAASE: Celecoxib Glucuronide beta-glucuronidase | Celecoxib Glucuronide + H2O -> Celecoxib + D-glucuronate | cytosol | - | 765066.3.125_56.peg | -
CLOBI_GLC_GLCAASE: Clopidogrel Acyl-Beta-D-Glucuronide beta-glucuronidase | Clopidogrel Acyl-Beta-D-Glucuronide + H2O -> Clopidogrel Carboxylic Acid + D-glucuronate | cytosol | - | 765066.3.125_56.peg | -
CVM1GLUC_GLCAASE: cerivastatin-M1-glucuronide beta-glucuronidase | cerivastatin-M1-glucuronide + H2O -> cerivastatin-M1 + D-glucuronate | cytosol | - | 765066.3.125_56.peg | -
CVM23GLUC_GLCAASE: cerivastatin-M23-glucuronide beta-glucuronidase | cerivastatin-M23-glucuronide + H2O -> cerivastatin-M23 + D-glucuronate | cytosol | - | 765066.3.125_56.peg | -
DAA_GLC_GLCAASE: Deaminated Amiodarone Glucuronide (M14) beta-glucuronidase | Deaminated Amiodarone Glucuronide (M14) + H2O -> Deaminated Amiodarone (M5) + D-glucuronate | cytosol | - | 765066.3.125_56.peg | -
DCF_GLC_GLCAASE: Diclofenac Acyl Glucuronide beta-glucuronidase | Diclofenac Acyl Glucuronide + H2O -> Diclofenac + D-glucuronate + H+ | cytosol | - | 765066.3.125_56.peg | -
DDEA_GLC_GLCAASE: Di-N-Desethylamiodarone Glucuronide Conjugate (DDEA_Glc) beta-glucuronidase | Di-N-Desethylamiodarone Glucuronide Conjugate (DDEA_Glc) + H2O -> Di-N-Desethylamiodarone (DDEA) + D-glucuronate | cytosol | - | 765066.3.125_56.peg | -
DES_ASTZL_GLC_GLCAASE: Desmethylastemozole Glucuronide beta-glucuronidase | Desmethylastemozole Glucuronide + H2O -> Desmethylastemizole + D-glucuronate | cytosol | - | 765066.3.125_56.peg | -
DFDCYTDD: Cytidine Deaminase (Gemcitabine) | Gemcitabine + H2O + H+ -> 2,2-Difluorodeoxyuridine + Ammonium | cytosol | - | 765066.3.2354.peg | -
DIGOXIN_GLC_GLCAASE: Digoxin 16-Glucuronide beta-glucuronidase | Digoxin 16-Glucuronide + H2O -> Digoxin + D-glucuronate + H+ | cytosol | - | 765066.3.125_56.peg | -
DLB_GLC_GLCAASE: Deleobuvir Glucuronide beta-glucuronidase | Deleobuvir Glucuronide + H2O -> Deleobuvir + D-glucuronate + 2 H+ | cytosol | - | 765066.3.125_56.peg | -
DNPZ_M11_GLCAASE: Donepezil Metabolite M11 beta-glucuronidase | Donepezil Metabolite M11 + H2O -> 6-O-Desmethyldonepezil + D-glucuronate | cytosol | - | 765066.3.125_56.peg | -
DNPZ_M12_GLCAASE: Donepezil Metabolite M12 beta-glucuronidase | Donepezil Metabolite M12 + H2O -> 5-O-Desmethyl Donepezil + D-glucuronate | cytosol | - | 765066.3.125_56.peg | -
DNPZ_M13_GLCAASE: Donepezil Metabolite M13 beta-glucuronidase | Donepezil Metabolite M13 + H2O -> Donepezil Metabolite M9 + D-glucuronate | cytosol | - | 765066.3.125_56.peg | -
DNPZ_M14_GLCAASE: Donepezil Metabolite M14 beta-glucuronidase | Donepezil Metabolite M14 + H2O -> Donepezil Metabolite M9 + D-glucuronate | cytosol | - | 765066.3.125_56.peg | -
DOH_ETR_GLC_GLCAASE: Etravarine Dihydroxylated Glucuronide beta-glucuronidase | Etravarine Dihydroxylated Glucuronide + H2O -> Etravarine Dihydroxylated (M4, M5, M6) + D-glucuronate + H+ | cytosol | - | 765066.3.125_56.peg | -
DOH_VCZ_GLC_GLCAASE: Dihydroxyvoriconazole Glucuronide beta-glucuronidase | Dihydroxyvoriconazole Glucuronide + H2O -> Dihydroxyvoriconazole + D-glucuronate + H+ | cytosol | - | 765066.3.125_56.peg | -
DXO_GLC_GLCAASE: Dextrorphan O-Glucuronide beta-glucuronidase | Dextrorphan O-Glucuronide + H2O -> Dextrorphan + D-glucuronate + H+ | cytosol | - | 765066.3.125_56.peg | -
EFV_GLC_GLCAASE: Efavirenz Glucuronide beta-glucuronidase | Efavirenz Glucuronide + H2O -> Efavirenz + D-glucuronate + H+ | cytosol | - | 765066.3.125_56.peg | -
ELTR_GLC_GLCAASE: Eltrombopag Glucuronide (M2) beta-glucuronidase | Eltrombopag Glucuronide (M2) + H2O -> Eltrombopag + D-glucuronate + H+ | cytosol | - | 765066.3.125_56.peg | -
ELTR_M4_GLCAASE: Eltrombopag M4 (Glucuronide Conjugate) beta-glucuronidase | Eltrombopag M4 (Glucuronide Conjugate) + H2O -> D-glucuronate + H+ + Sb_Y (Intermediate Of M4) | cytosol | - | 765066.3.125_56.peg | -
ESTRADIOLGLC_GLCAASE: Estradiol-17-glucuronide beta-glucuronidase | 17beta-estradiol 3-glucosiduronic acid + H2O -> Estradiol c + D-glucuronate + H+ | cytosol | - | 765066.3.125_56.peg | -
ESTRIOLGLC_GLCAASE: Estriol-16-glucuronide beta-glucuronidase | 16-Glucuronide-estriol + H2O -> Estriol c + D-glucuronate + H+ | cytosol | - | 765066.3.125_56.peg | -
ESTRONEGLC_GLCAASE: Estrone-3-glucuronide beta-glucuronidase | estrone 3-glucosiduronic acid + H2O -> Estrone cytosol + D-glucuronate + H+ | cytosol | - | 765066.3.125_56.peg | -
EZTMB_GLC_GLCAASE: Ezetimibe Glucuronide beta-glucuronidase | Ezetimibe Glucuronide + H2O -> Ezetimibe + D-glucuronate | cytosol | - | 765066.3.125_56.peg | -
FVSGLUC_GLCAASE: fluvstatin-glucuronide beta-glucuronidase | fluvstatin-glucuronide + H2O -> fluvastatin + D-glucuronate | cytosol | - | 765066.3.125_56.peg | -
FVSTETGLU_GLCAASE: des-isopropyl-dihydro-fluvastatin-tetranor-glucuronide beta-glucuronidase | des-isopropyl-dihydro-fluvastatin-tetranor-glucuronide + H2O -> des-isopropyl-dihydro-fluvastatin-tetranor + D-glucuronate | cytosol | - | 765066.3.125_56.peg | -
GLTMN_GLC_GLCAASE: Galantamine Glucuronide beta-glucuronidase | Galantamine Glucuronide + H2O -> D-glucuronate + Galantamine | cytosol | - | 765066.3.125_56.peg | -
GMFL_GLC_GLCAASE: Gemfibrozil 1-O-Beta-Glucuronide beta-glucuronidase | Gemfibrozil 1-O-Beta-Glucuronide + H2O -> D-glucuronate + Gemfibrozil + H+ | cytosol | - | 765066.3.125_56.peg | -
GMFL_MIII_GLC_GLCAASE: M3 Glucuronide beta-glucuronidase | M3 Glucuronide + H2O -> D-glucuronate + Gemfibrozil M3 (Benzoic Acid Metabolite) + H+ | cytosol | - | 765066.3.125_56.peg | -
GMFL_MII_GLC_GLCAASE: M2 Glucuronide beta-glucuronidase | M2 Glucuronide + H2O -> D-glucuronate + Gemfibrozil M2 (Benzyl Alcohol Metabolite) + H+ | cytosol | - | 765066.3.125_56.peg | -
GMFL_MI_GLC_GLCAASE: M1 Glucuronide beta-glucuronidase | M1 Glucuronide + H2O -> D-glucuronate + Gemfibrozil M1 (4-Ring Hydroxylated Metabolite) + H+ | cytosol | - | 765066.3.125_56.peg | -
GTACMP_GLCAASE: glucuronide-thiomethyl-acetaminophen conjugate beta-glucuronidase | glucuronide-thiomethyl-acetaminophen conjugate + H2O -> D-glucuronate + thiomethyl-conjugate-acetaminophen | cytosol | - | 765066.3.125_56.peg | -
HST_37_DIGLC_GLCAASE: Hesperetin 3 7-Diglucuronide beta-glucuronidase | H2O + Hesperetin 3,7-Diglucuronide -> D-glucuronate + Hesperetin 7-O-Glucuronide (Aglycone Of Hesperidin) | cytosol | - | 765066.3.125_56.peg | -
HST_7_GLC_GLCAASE: Hesperetin 7-O-Glucuronide (Aglycone Of Hesperidin) beta-glucuronidase | H2O + Hesperetin 7-O-Glucuronide (Aglycone Of Hesperidin) -> D-glucuronate + Hesperetin | cytosol | - | 765066.3.125_56.peg | -
HST_37_DIGLC_GLCAASE2: Hesperetin 3 7-Diglucuronide beta-glucuronidase | H2O + Hesperetin 3,7-Diglucuronide -> D-glucuronate + Hesperetin 3-O-Glucuronide (Aglycone Of Hesperidin) | cytosol | - | 765066.3.125_56.peg | -
HST_3_GLC_GLCAASE: Hesperetin 3-O-Glucuronide (Aglycone Of Hesperidin) beta-glucuronidase | H2O + Hesperetin 3-O-Glucuronide (Aglycone Of Hesperidin) -> D-glucuronate + Hesperetin | cytosol | - | 765066.3.125_56.peg | -
HST_3GLC_7S_GLCAASE: Hesperetin 3-O-Glucuronide 7-Sulfate beta-glucuronidase | H2O + Hesperetin 3-O-Glucuronide 7-Sulfate -> D-glucuronate + H+ + Hesperetin 7-O-Sulfate | cytosol | - | 765066.3.125_56.peg | -
HST_7GLC_3S_GLCAASE: Hesperetin 7-O-Glucuronide 3-Sulfate beta-glucuronidase | H2O + Hesperetin 7-O-Glucuronide 3-Sulfate -> D-glucuronate + H+ + Hesperetin 3-O-Sulfate | cytosol | - | 765066.3.125_56.peg | -
IBUPGLUC_GLCAASE: ibuprofen acyl glucuronide beta-glucuronidase | H2O + ibuprofen acyl glucuronide -> D-glucuronate + H+ + ibuprofen-S | cytosol | - | 765066.3.125_56.peg | -
IMN_GLC_GLCAASE: Indomethacin Glucuronide beta-glucuronidase | H2O + Indomethacin Glucuronide -> D-glucuronate + H+ + Indomethacin | cytosol | - | 765066.3.125_56.peg | -
INV_M1_GLCAASE: Indanyl Glucuronide M1 beta-glucuronidase | H2O + Indanyl Glucuronide M1 -> D-glucuronate + H+ + Indinavir | cytosol | - | 765066.3.125_56.peg | -
ISOSORBIDE_5MN_GLC_GLCAASE: Isosorbide 5-Mononitrate 2-Beta-D-Glucuronide beta-glucuronidase | H2O + Isosorbide 5-Mononitrate 2-Beta-D-Glucuronide -> D-glucuronate + Isosorbide 5-Mononitrate | cytosol | - | 765066.3.125_56.peg | -
KPROFEN_GLC_GLCAASE: Ketoprofen Glucuronide beta-glucuronidase | H2O + Ketoprofen Glucuronide -> D-glucuronate + H+ + Ketoprofen (2-(3-Benzoylphenyl)Propionic Acid) | cytosol | - | 765066.3.125_56.peg | -
LSTN1GLUC_GLCAASE: Losartan-N1-glucuronide beta-glucuronidase | H2O + Losartan-N1-glucuronide -> D-glucuronate + H+ + Losartan | cytosol | - | 765066.3.125_56.peg | -
LSTNM4_GLCAASE: Losartan-M4 (glucuronide derivative) beta-glucuronidase | H2O + Losartan-M4 (glucuronide derivative) -> D-glucuronate + H+ + Losartan-E3174/ losartan-M6 | cytosol | - | 765066.3.125_56.peg | -
LSTNM7_GLCAASE: Losartan-N2-glucuronide / Losartan-M7 beta-glucuronidase | H2O + Losartan-N2-glucuronide / Losartan-M7 -> D-glucuronate + H+ + Losartan | cytosol | - | 765066.3.125_56.peg | -
MDZGLC_GLCAASE: Midazolam-glucuronide beta-glucuronidase | H2O + Midazolam-Glucuronide -> D-glucuronate + H+ + Midazolam | cytosol | - | 765066.3.125_56.peg | -
MDZ_GLC_GLCAASE: Midazolam Glucuronide beta-glucuronidase | H2O + Midazolam Glucuronide -> D-glucuronate + Midazolam | cytosol | - | 765066.3.125_56.peg | -
MISO_GLC_GLCAASE: Misonidazole Glucuronide beta-glucuronidase | H2O + Misonidazole Glucuronide -> D-glucuronate + Misonidazole | cytosol | - | 765066.3.125_56.peg | -
MRPHN_3GLC_GLCAASE: Morphine 3-Glucuronide beta-glucuronidase | H2O + Morphine 3-Glucuronide -> D-glucuronate + H+ + Morphine | cytosol | - | 765066.3.125_56.peg | -
MRPHN_6GLC_GLCAASE: Morphine 6-Glucuronide beta-glucuronidase | H2O + Morphine 6-Glucuronide -> D-glucuronate + H+ + Morphine | cytosol | - | 765066.3.125_56.peg | -
MTZ_GLC_GLCAASE: Metronidazole Beta-D-Glucuronide beta-glucuronidase | H2O + Metronidazole Beta-D-Glucuronide -> D-glucuronate + Metronidazole | cytosol | - | 765066.3.125_56.peg | -
NSLDP_M5_GLC_GLCAASE: Nisoldipine (M5) Glucuronide beta-glucuronidase | H2O + Nisoldipine (M5) Glucuronide -> D-glucuronate + H+ + Nisoldipine (M5) | cytosol | - | 765066.3.125_56.peg | -
NVERP_GLC_GLCAASE: Norverapamil Glucuronide beta-glucuronidase | H2O + H+ + Norverapamil Glucuronide -> D-glucuronate + Norverapamil | cytosol | - | 765066.3.125_56.peg | -
N_OH_PHTN_GLC_GLCAASE: N-Hydroxylated Phenacetin Glucuronide beta-glucuronidase | N-Hydroxylated Phenacetin Glucuronide + H2O -> N-Hydroxylated Phenacetin + D-glucuronate | cytosol | - | 765066.3.125_56.peg | -
ODSM_EGLTMN_GLC_GLCAASE: O-Desmethylepigalantamine Glucuronide beta-glucuronidase | H2O + O-Desmethylepigalantamine Glucuronide -> D-glucuronate + O-Desmethylepigalantamine | cytosol | - | 765066.3.125_56.peg | -
ODSM_GLTMN_GLC_GLCAASE: O-Desmethylgalantamine Glucuronide beta-glucuronidase | H2O + O-Desmethylgalantamine Glucuronide -> D-glucuronate + O-Desmethylgalantamine | cytosol | - | 765066.3.125_56.peg | -
OH_ETR_GLC_GLCAASE: Etravarine Monohydroxylated Glucuronide (M7) beta-glucuronidase | H2O + Etravarine Monohydroxylated Glucuronide (M7) -> D-glucuronate + H+ + Etravarine Monohydroxylated (M1, M2, M3) | cytosol | - | 765066.3.125_56.peg | -
OH_PBL_GLC_GLCAASE: Phenobarbital O-Glucuronide beta-glucuronidase | H2O + Phenobarbital O-Glucuronide -> D-glucuronate + P-Hydroxyphenobarbital | cytosol | - | 765066.3.125_56.peg | -
PHPPA_GLC_GLCAASE: 3-(3-Hydroxyphenyl)Propionate Glucuronide beta-glucuronidase | H2O + 3-(3-Hydroxyphenyl)Propionate Glucuronide -> D-glucuronate + p-hydroxyphenylpropionic acid | cytosol | - | 765066.3.125_56.peg | -
PHTN_GLC_GLCAASE: Phenacetin Glucuronide beta-glucuronidase | H2O + Phenacetin Glucuronide -> N-Hydroxylated Phenacetin + D-glucuronate | cytosol | - | 765066.3.125_56.peg | -
PROB_GLC_GLCAASE: Probenecid Acyl Beta-D-Glucuronide beta-glucuronidase | H2O + Probenecid Acyl Beta-D-Glucuronide -> D-glucuronate + H+ + Probenecid | cytosol | - | 765066.3.125_56.peg | -
PRONT_GLC_GLCAASE: Prontosil Glucuronide beta-glucuronidase | H2O + Prontosil Glucuronide -> D-glucuronate + Prontosil | cytosol | - | 765066.3.125_56.peg | -
PROPL_GLC_GLCAASE: Propranolol Glucuronide beta-glucuronidase | H2O + Propranolol Glucuronide -> D-glucuronate + Propranolol | cytosol | - | 765066.3.125_56.peg | -
PRX_MII_GLC_GLCAASE: Paroxetine Mii Glucuronide beta-glucuronidase | H2O + Paroxetine Mii Glucuronide -> D-glucuronate + H+ + Paroxetine Mii | cytosol | - | 765066.3.125_56.peg | -
PRX_MI_GLC_GLCAASE: Paroxetine Mi Glucuronide beta-glucuronidase | H2O + Paroxetine Mi Glucuronide -> D-glucuronate + H+ + Paroxetine Mi | cytosol | - | 765066.3.125_56.peg | -
PTVSTGLUC_GLCAASE: pitavastatin-glucuronide beta-glucuronidase | 2 H2O + pitavastatin-glucuronide -> 2 D-glucuronate + 2 H+ + pitavastatin | cytosol | - | 765066.3.125_56.peg | -
PVSGLUC_GLCAASE: pravastatin glucuronide beta-glucuronidase | H2O + pravastatin glucuronide -> D-glucuronate + pravastatin | cytosol | - | 765066.3.125_56.peg | -
R406_GLC_GLCAASE: Lactam N-Glucuronide Of R406 beta-glucuronidase | H2O + Lactam N-Glucuronide Of R406 -> D-glucuronate + H+ + R406 | cytosol | - | 765066.3.125_56.peg | -
R529_GLC_GLCAASE: Glucuronide R529 beta-glucuronidase | H2O + Glucuronide R529 -> D-glucuronate + H+ + R529 | cytosol | - | 765066.3.125_56.peg | -
REGFNB_GLC_GLCAASE: Regorafenib-glucuronide beta-glucuronidase | H2O + regorafenib-N-ß-glucuronide -> D-glucuronate + H+ + Regorafenib | cytosol | - | 765066.3.125_56.peg | -
REP_GLC_GLCAASE: Repaglinide Acyl-Beta-D-Glucuronide beta-glucuronidase | H2O + Repaglinide Acyl-Beta-D-Glucuronide -> D-glucuronate + H+ + Repaglinide | cytosol | - | 765066.3.125_56.peg | -
RPN_104557_CB_GLC_GLCAASE: SKF 104557 Carbamyl Glucuronide beta-glucuronidase | H2O + SKF 104557 Carbamyl Glucuronide -> CO2 + D-glucuronate + H+ + SKF 104557 (N-Despropyl Ropinirole) | cytosol | - | 765066.3.125_56.peg | -
RPN_96990_GLC_GLCAASE: SKF 96990 Glucuronide beta-glucuronidase | H2O + SKF 96990 Glucuronide -> D-glucuronate + SKF 96990 | cytosol | - | 765066.3.125_56.peg | -
RPN_OH_GLC_GLCAASE: SKF 89124 Glucuronide beta-glucuronidase | H2O + SKF 89124 Glucuronide -> D-glucuronate + Hydroxy Ropinirole | cytosol | - | 765066.3.125_56.peg | -
RSVGLUC_GLCAASE: rosuvastatin-glucuronide beta-glucuronidase | 2 H2O + rosuvastatin-glucuronide -> 2 D-glucuronate + 2 H+ + rosuvastatin | cytosol | - | 765066.3.125_56.peg | -
R_6OH_WARF_GLC_GLCAASE: R-6-Hydroxywarfarin Glucuronate beta-glucuronidase | R-6-Hydroxywarfarin Glucuronate + H2O -> R-6-Hydroxywarfarin + D-glucuronate + 2 H+ | cytosol | - | 765066.3.125_56.peg | -
R_7OH_WARF_GLC_GLCAASE: R-7-Hydroxy Warfarin Glucuronate beta-glucuronidase | R-7-Hydroxy Warfarin Glucuronate + H2O -> R-7-Hydroxywarfarin + D-glucuronate + 2 H+ | cytosol | - | 765066.3.125_56.peg | -
R_8OH_WARF_GLC_GLCAASE: R-8-Hydroxywarfarin Glucuronate beta-glucuronidase | R-8-Hydroxywarfarin Glucuronate + H2O -> R-8-Hydroxywarfarin + D-glucuronate + 2 H+ | cytosol | - | 765066.3.125_56.peg | -
SCH_488128_GLCAASE: SCH 488128 beta-glucuronidase | H2O + SCH 488128 -> Ezetimibe + D-glucuronate | cytosol | - | 765066.3.125_56.peg | -
SCH_57871_GLC_GLCAASE: SCH 57871 Glucuronide beta-glucuronidase | H2O + SCH 57871 Glucuronide -> D-glucuronate + SCH 57871 | cytosol | - | 765066.3.125_56.peg | -
SFND_1689_GLC_GLCAASE: Nw 1689 Acyl Glucuronide beta-glucuronidase | H2O + Nw 1689 Acyl Glucuronide -> D-glucuronate + H+ + Nw 1689 (N-Dealkylated Safinamide) | cytosol | - | 765066.3.125_56.peg | -
SFTZ_GLC_GLCAASE: Sulfathiazole Glucuronide beta-glucuronidase | H2O + Sulfathiazole Glucuronide -> D-glucuronate + Sulfathiazole | cytosol | - | 765066.3.125_56.peg | -
SIMVGLUC_GLCAASE: simvastatin-acyl-glucuronide beta-glucuronidase | H2O + simvastatin-acyl-glucuronide -> D-glucuronate + H+ + simvastatin dihydroxy acid form | cytosol | - | 765066.3.125_56.peg | -
SMAP_GLC_GLCAASE: 2-Sulfamoylacetylphenol Glucuronide beta-glucuronidase | H2O + 2-Sulfamoylacetylphenol Glucuronide -> D-glucuronate + H+ + 2-Sulfamoylacetylphenol | cytosol | - | 765066.3.125_56.peg | -
SN38G_GLCAASE: SN38 glucuronide beta-glucuronidase | H2O + SN38 glucuronide -> D-glucuronate + H+ + SN-38 | cytosol | - | 765066.3.125_56.peg | -
SPZ_GLC_GLCAASE: Sulfinpyrazone Glucuronide beta-glucuronidase | H2O + Sulfinpyrazone Glucuronide -> D-glucuronate + Sulfinpyrazone | cytosol | - | 765066.3.125_56.peg | -
SPZ_SFN_GLC_GLCAASE: Sulfinpyrazone Sulfone Glucuronide beta-glucuronidase | H2O + Sulfinpyrazone Sulfone Glucuronide -> D-glucuronate + Sulfinpyrazone Sulfone | cytosol | - | 765066.3.125_56.peg | -
STG_M3_GLCAASE: Sitagliptin M3 (Ether Glucuronide Conjugate Of A Hydroxylated Derivative) beta-glucuronidase | H2O + Sitagliptin M3 (Ether Glucuronide Conjugate Of A Hydroxylated Derivative) -> D-glucuronate + Sitagliptin | cytosol | - | 765066.3.125_56.peg | -
STG_M4_GLCAASE: Sitagliptin M4 (N-Carbomyl Glucuronide Conjugate) beta-glucuronidase | H2O + H+ + Sitagliptin M4 (N-Carbomyl Glucuronide Conjugate) -> CO2 + D-glucuronate + Sitagliptin | cytosol | - | 765066.3.125_56.peg | -
S_4OH_WARF_GLC_GLCAASE: S-4-Hydroxywarfarin Glucuronate beta-glucuronidase | S-4-Hydroxywarfarin Glucuronate + H2O -> S-4-Hydroxywarfarin + D-glucuronate + 2 H+ | cytosol | - | 765066.3.125_56.peg | -
S_6OH_WARF_GLC_GLCAASE: S-6-Hydroxywarfarin Glucuronate beta-glucuronidase | S-6-Hydroxywarfarin Glucuronate + H2O -> S-6-Hydroxywarfarin + D-glucuronate + 2 H+ | cytosol | - | 765066.3.125_56.peg | -
TAT_GLCAASE: N-(2-Methyl-3-Chlorophenyl)-Anthranilic Acid beta-glucuronidase | H2O + N-(2-Methyl-3-Chlorophenyl)-Anthranilic Acid -> D-glucuronate + H+ + Tolfenamic Acid | cytosol | - | 765066.3.125_56.peg | -
TGZ_GLC_GLCAASE: Troglitazone Glucuronide beta-glucuronidase | H2O + Troglitazone Glucuronide -> D-glucuronate + Troglitazone | cytosol | - | 765066.3.125_56.peg | -
TLF_A_M1_GLCAASE: N-(2-Hydroxymethyl-3-Chlorophenyl)-Anthranilic Acid beta-glucuronidase | H2O + N-(2-Hydroxymethyl-3-Chlorophenyl)-Anthranilic Acid -> D-glucuronate + H+ + Tolfenamic Acid 2 | cytosol | - | 765066.3.125_56.peg | -
TLF_A_M2_GLCAASE: N-(2-Hydroxymethyl-3-Chloro-4-Hydroxyphenyl)-Anthranilic Acid beta-glucuronidase | H2O + N-(2-Hydroxymethyl-3-Chloro-4-Hydroxyphenyl)-Anthranilic Acid -> D-glucuronate + H+ + Tolfenamic Acid 2A | cytosol | - | 765066.3.125_56.peg | -
TLF_A_M3_GLCAASE: N-(2-Formyl-3-Chlorophenyl) Anthranilic Acid beta-glucuronidase | H2O + N-(2-Formyl-3-Chlorophenyl) Anthranilic Acid -> D-glucuronate + H+ + Tolfenamic Acid 3 | cytosol | - | 765066.3.125_56.peg | -
TLF_A_M4A_GLCAASE: Tolfenamic Acid M4A beta-glucuronidase | H2O + Tolfenamic Acid M4A -> D-glucuronate + H+ + Tolfenamic Acid 1A | cytosol | - | 765066.3.125_56.peg | -
TLF_A_M4_GLCAASE: N-(2-Methyl-3- Chloro-4-Hydroxyphenyl)-Anthranilic Acid beta-glucuronidase | H2O + N-(2-Methyl-3- Chloro-4-Hydroxyphenyl)-Anthranilic Acid -> D-glucuronate + H+ + Tolfenamic Acid 1A | cytosol | - | 765066.3.125_56.peg | -
TLF_A_M5A_GLCAASE: Tolfenamic Acid M5A beta-glucuronidase | H2O + Tolfenamic Acid M5A -> D-glucuronate + Tolfenamic Acid 1B | cytosol | - | 765066.3.125_56.peg | -
TLF_A_M5B_GLCAASE: Tolfenamic Acid M5B beta-glucuronidase | H2O + Tolfenamic Acid M5B -> D-glucuronate + N-(2-Methyl-3-Chloro-5-Hydroxyphenyl)-Anthranilic Acid | cytosol | - | 765066.3.125_56.peg | -
TLF_A_M5_GLCAASE: N-(2-Methyl-3-Chloro-5-Hydroxyphenyl)-Anthranilic Acid beta-glucuronidase | H2O + N-(2-Methyl-3-Chloro-5-Hydroxyphenyl)-Anthranilic Acid -> D-glucuronate + H+ + Tolfenamic Acid 1B | cytosol | - | 765066.3.125_56.peg | -
TLF_A_M6_GLCAASE: N-(2-Carboxy-3-Chlorophenyl)-Anthranilic Acid beta-glucuronidase | H2O + N-(2-Carboxy-3-Chlorophenyl)-Anthranilic Acid -> D-glucuronate + H+ + Tolfenamic Acid 4 | cytosol | - | 765066.3.125_56.peg | -
TLF_A_M9_GLCAASE: N-(2-Methyl-3-Chloro-4-Metoxyphenyl)-Anthranilic Acid beta-glucuronidase | H2O + N-(2-Methyl-3-Chloro-4-Metoxyphenyl)-Anthranilic Acid -> D-glucuronate + H+ + Tolfenamic Acid 1X | cytosol | - | 765066.3.125_56.peg | -
TLMS_GLC_GLCAASE: Telmisartan Glucuronide beta-glucuronidase | H2O + Telmisartan Glucuronide -> D-glucuronate + H+ + Telmisartan | cytosol | - | 765066.3.125_56.peg | -
TOLCP_AC_GLC_GLCAASE: Tolcapone N-Acetyl Amino Glucuronide beta-glucuronidase | H2O + Tolcapone N-Acetyl Amino Glucuronide -> D-glucuronate + Tolcapone N-Acetyl Amino Metabolite | cytosol | - | 765066.3.125_56.peg | -
TOLCP_AM_GLC_GLCAASE: Tolcapone Amine Glucuronide beta-glucuronidase | H2O + Tolcapone Amine Glucuronide -> D-glucuronate + Tolcapone Amine Derivative | cytosol | - | 765066.3.125_56.peg | -
TOLCP_GLC_GLCAASE: Tolcapone 3-Beta-D-Glucuronide beta-glucuronidase | H2O + Tolcapone 3-Beta-D-Glucuronide -> D-glucuronate + Tolcapone | cytosol | - | 765066.3.125_56.peg | -
TPNO_1GLC_4G_GLCAASE: Tempol 1-O-Glucuronide And 4-O-Glucoside beta-glucuronidase | H2O + Tempol 1-O-Glucuronide And 4-O-Glucoside -> D-glucuronate + H+ + Tempol 4-O-Glucoside | cytosol | - | 765066.3.125_56.peg | -
TPNO_4GLC_GLCAASE: Tempol 4-O-Glucuronide beta-glucuronidase | H2O + Tempol 4-O-Glucuronide -> D-glucuronate + H+ + Tempol Hydroxylamine | cytosol | - | 765066.3.125_56.peg | -
TSACMGLUC_GLCAASE: thiomethyl-sulphoxide-acetaminophen-glucuronide beta-glucuronidase | H2O + thiomethyl-sulphoxide-acetaminophen-glucuronide -> D-glucuronate + thiomethyl-sulphoxide-conjugate-acetaminophen | cytosol | - | 765066.3.125_56.peg | -
ELTR_M3_GLCAASE: Eltrombopag M3 (Glucuronide Conjugate) beta-glucuronidase | 2 S-Adenosyl-L-homocysteine + Eltrombopag M3 (Glucuronide Conjugate) + 4 H+ + 2 NADH -> 2 S-Adenosyl-L-methionine + D-glucuronate + 2 NAD+ + Sb-611855 (Intermediate Of M3) | cytosol | - | 765066.3.125_56.peg | -
GLC3MEACP_GLCAASE: glucuronide-conjugate of 3-methoxy-acetaminophen beta-glucuronidase | S-Adenosyl-L-methionine + glucuronide-conjugate of 3-methoxy-acetaminophen + H2O -> 3-methoxy-acetaminophen + S-Adenosyl-L-homocysteine + D-glucuronate + H+ | cytosol | - | 765066.3.125_56.peg | -

Genes: 765066.3.125_56.peg, 765066.3.2354.peg